One subsystem of m9-EX_pyr_e5.0-EX_ura_e6.67Context_Model (extrevaro/e-merlin), a genome-scale metabolic model of Escherichia coli str. K-12 substr. MG1655: 85 reactions and 94 genes.
The model file names no subsystems; reactions are grouped by the subsystem or pathway that their identifiers have in BiGG, VMH, KEGG or MetaCyc, so a group may be only a fragment of its pathway.

reaction | equation | compartment | EC | gene rule | PMID
Arabinose-5-phosphate isomerase | D-Ribulose 5-phosphate ⇌ D-Arabinose 5-phosphate | cytosol | 5.3.1.13 | gutQ or kdsD | -
Alpha-amylase (periplasm) | 1,4-alpha-D-glucan → Maltohexaose | periplasm | - | malS | -
Acetyl-CoA:acetoacetyl-CoA transferase | Acetoacetate + Acetyl-CoA → Acetoacetyl-CoA + Acetate | cytosol | 2.8.3.8, 2.8.3.9 | atoD and atoA | -
N-acetylmuramate 6-phosphate hydrolase | N-acetylmuramate 6-phosphate + H2O → N-Acetyl-D-glucosamine 6-phosphate + D-Lactate | cytosol | 4.2.1.126 | murQ | -
N-acetylglucosamine-6-phosphate deacetylase | N-Acetyl-D-glucosamine 6-phosphate + H2O → Acetate + D-Glucosamine 6-phosphate | cytosol | 3.5.1.25 | nagA | -
Glucosamine-6-phosphate deaminase | D-Glucosamine 6-phosphate + H2O → D-Fructose 6-phosphate + Ammonium | cytosol | 3.5.99.6 | nagB | -
Allulose 6-phosphate epimerase | Allulose 6-phosphate ⇌ D-Fructose 6-phosphate | cytosol | 5.1.3, 5.1.3.- | alsE | -
Sorbitol-6-phosphate dehydrogenase | NAD+ + D-Sorbitol 6-phosphate ⇌ D-Fructose 6-phosphate + H+ + NADH | cytosol | 1.1.1.140 | srlD | -
N-acetylmannosamine 6-phosphate epimerase | N-Acetyl-D-mannosamine 6-phosphate ⇌ N-Acetyl-D-glucosamine 6-phosphate | cytosol | 5.1.3.9 | nanE | -
N-Acetylneuraminate lyase | N-Acetylneuraminate → N-Acetyl-D-mannosamine + Pyruvate | cytosol | 4.1.3.3 | nanA | -
Methylisocitrate lyase | Methylisocitrate ⇌ Pyruvate + Succinate | cytosol | 4.1.3.30 | prpB | -
5-dehydro-D-gluconate reductase | 5-Dehydro-D-gluconate + H+ + NADPH ⇌ D-Gluconate + NADP+ | cytosol | 1.1.1, 1.1.1.69 | idnO | -
Gluconokinase | ATP C10H12N5O13P3 + D-Gluconate → 6-Phospho-D-gluconate + ADP C10H12N5O10P2 + H+ | cytosol | 2.7.1.12 | gntK or idnK | -
Adenosine hydrolase | Adenosine + H2O → Adenine + D-Ribose | cytosol | 3.2.2.1, 3.2.2.7, 3.2.2.8 | rihC | -
Ribokinase | ATP C10H12N5O13P3 + D-Ribose → ADP C10H12N5O10P2 + H+ + Alpha-D-Ribose 5-phosphate | cytosol | 2.7.1.15 | rbsK | -
Phosphopentomutase | Alpha-D-Ribose 1-phosphate ⇌ Alpha-D-Ribose 5-phosphate | cytosol | 5.4.2, 5.4.2.2, 5.4.2.7 | yhfW or deoB | -
Aldehyde dehydrogenase (acetaldehyde, NADP) | Acetaldehyde + H2O + NADP+ → Acetate + 2 H+ + NADPH | cytosol | 1.2.1.-, 1.2.1.4, 1.2.1.5 | aldB | -
Aldehyde dehydrogenase (propanal, NADP) | H2O + NADP+ + Propanal → 2 H+ + NADPH + Propionate (n-C3:0) | cytosol | - | aldB | -
Acetate-CoA ligase (ADP-forming) | ATP C10H12N5O13P3 + CoA + Propionate (n-C3:0) → ADP C10H12N5O10P2 + Phosphate + Propanoyl-CoA | cytosol | 6.2.1.13 | acs | -
2-methylcitrate synthase | H2O + Oxaloacetate + Propanoyl-CoA → 2-Methylcitrate + CoA + H+ | cytosol | 2.3.3.5 | prpC | -
2-methylcitrate dehydratase | 2-Methylcitrate → Cis-2-Methylaconitate + H2O | cytosol | 4.2.1.79 | prpD | -
Phosphate acetyltransferase | Phosphate + Propanoyl-CoA → CoA + Propanoyl phosphate | cytosol | 2.3.1.222, 2.3.1.8 | pta | -
Allose 6-phosphate isomerase | D-Allose 6-phosphate ⇌ Allulose 6-phosphate | cytosol | 5.3.1.6 | rpiB | -
Allantoate amidohydrolase | Allantoate + 2 H2O + 2 H+ → CO2 + 2 Ammonium + (-)-Ureidoglycolate | cytosol | 3.5.3.9 | allC | -
Altronate hydrolase | D-Altronate → 2-Dehydro-3-deoxy-D-gluconate + H2O | cytosol | 4.2.1.7 | uxaA | -
2-dehydro-3-deoxygluconokinase | 2-Dehydro-3-deoxy-D-gluconate + ATP C10H12N5O13P3 → 2-Dehydro-3-deoxy-D-gluconate 6-phosphate + ADP C10H12N5O10P2 + H+ | cytosol | 2.7.1.178, 2.7.1.45 | kdgK | -
Acetyl-CoA:butyrate-CoA transferase | Acetyl-CoA + Butyrate (n-C4:0) → Acetate + Butanoyl-CoA | cytosol | 2.8.3.8 | atoD and atoA | -
L-arabinose isomerase | L-Arabinose ⇌ L-Ribulose | cytosol | 5.3.1.4, 5.3.1.5 | araA | -
L-ribulokinase (L-ribulose) | ATP C10H12N5O13P3 + L-Ribulose → ADP C10H12N5O10P2 + H+ + L-Ribulose 5-phosphate | cytosol | 2.7.1.16 | araB | -
L-ribulose-phosphate 4-epimerase | L-Ribulose 5-phosphate ⇌ D-Xylulose 5-phosphate | cytosol | 5.1.3.4 | araD or sgbE or ulaF | -
Cytidine hydrolase | Cytidine + H2O → Cytosine + D-Ribose | cytosol | 3.2.2.3, 3.2.2.8 | rihC or rihA or rihB | -
2,3-dehydroadipyl-CoA hydratase | 2,3-dehydroadipyl-CoA + H2O ⇌ (3S)-3-Hydroxyadipyl-CoA | cytosol | 4.2.1.17 | paaF | -
Diacetylchitobiose-6-phosphate hydrolase | Diacetylchitobiose-6-phosphate + H2O → N-Acetyl-D-glucosamine 6-phosphate + N-Acetyl-D-glucosamine | cytosol | - | chbF | -
2,3 dioxo-L-gulonate reductase | 2,3-Dioxo-L-gulonate + H+ + NADH → 3-Dehydro-L-gulonate + NAD+ | cytosol | 1.1.1.130 | yiaK | -
2,5-diketo-D-gluconate reductase | 2,5-diketo-D-gluconate + H+ + NADPH → 2-Dehydro-L-gulonate + NADP+ | cytosol | - | dkgB or dkgA | -
Fructoselysine phosphate deglycase | Fructoselysine Phosphate + H2O ⇌ D-Glucose 6-phosphate + L-Lysine | cytosol | - | frlB | -
Phosphoglucomutase | D-Glucose 1-phosphate ⇌ D-Glucose 6-phosphate | cytosol | 5.4.2.2, 5.4.2.5, 5.4.2.8 | pgm or yqaB | -
Fructoselysine 3-epimerase | Psicoselysine ⇌ Fructoselysine | cytosol | - | frlC | -
Glycerol 2-phosphate phosphatase (periplasmic) | Glycerol 2-phosphate + H2O → Glycerol + Phosphate | periplasm | 3.1.3.19 | aphA | -
L-fucose isomerase | L-Fucose ⇌ L-fuculose | cytosol | 5.3.1.3 | fucI | -
L-fuculokinase | ATP C10H12N5O13P3 + L-fuculose → ADP C10H12N5O10P2 + L-Fuculose 1-phosphate + H+ | cytosol | 2.7.1.51 | fucK | -
L-fuculose 1-phosphate aldolase | L-Fuculose 1-phosphate ⇌ Dihydroxyacetone phosphate + L-Lactaldehyde | cytosol | 4.1.2.17 | ygbL or fucA | -
Glycerol-3-phosphate dehydrogenase (NADP) | Glycerol 3-phosphate + NADP+ ⇌ Dihydroxyacetone phosphate + H+ + NADPH | cytosol | 1.1.1.94 | gpsA | -
Tagatose-bisphosphate aldolase | D-Tagatose 1,6-biphosphate ⇌ Dihydroxyacetone phosphate + Glyceraldehyde 3-phosphate | cytosol | 4.1.2.40 | (gatZ and gatY) or (kbaZ and kbaY) | -
Lactaldehyde dehydrogenase | H2O + L-Lactaldehyde + NAD+ → 2 H+ + L-Lactate + NADH | cytosol | 1.2.1.22 | aldA | -
Lacaldehyde reductase (S-propane-1,2-diol forming) | H+ + L-Lactaldehyde + NADH ⇌ (S)-Propane-1,2-diol + NAD+ | cytosol | 1.1.1.77 | fucO | -
D-galactose 1-phosphatase | Alpha-D-Galactose 1-phosphate + H2O → D-Galactose + Phosphate | periplasm | 3.1.3.94 | agp | -
Galactarate dehydratase | D-Galactarate → 5-Dehydro-4-deoxy-D-glucarate + H2O | cytosol | 4.2.1.42 | garD | -
5-dehydro-4-deoxyglucarate aldolase | 5-Dehydro-4-deoxy-D-glucarate → 2-Hydroxy-3-oxopropanoate + Pyruvate | cytosol | 4.1.2.20 | garL | -
Hydroxypyruvate isomerase | Hydroxypyruvate ⇌ 2-Hydroxy-3-oxopropanoate | cytosol | 5.3.1.22 | hyi | -
Tartronate semialdehyde reductase | 2-Hydroxy-3-oxopropanoate + H+ + NADH ⇌ (R)-Glycerate + NAD+ | cytosol | 1.1.1, 1.1.1.60 | glxR or garR | -
Galactonate dehydratase | D-Galactonate → 2-Dehydro-3-deoxy-D-galactonate + H2O | cytosol | 4.2.1.140, 4.2.1.6 | dgoD | -
2-dehydro-3-deoxygalactonokinase | 2-Dehydro-3-deoxy-D-galactonate + ATP C10H12N5O13P3 → 2-Dehydro-3-deoxy-D-galactonate 6-phosphate + ADP C10H12N5O10P2 + H+ | cytosol | 2.7.1.178, 2.7.1.58 | dgoK | -
Glucarate dehydratase | D-Glucarate → 5-Dehydro-4-deoxy-D-glucarate + H2O | cytosol | 4.2.1.40 | gudD or gudX | -
A-galactosidase (melibiose) | H2O + Melibiose C12H22O11 → D-Galactose + D-Glucose | cytosol | 3.2.1.22 | melA | -
Galactokinase | ATP C10H12N5O13P3 + D-Galactose ⇌ ADP C10H12N5O10P2 + Alpha-D-Galactose 1-phosphate + H+ | cytosol | 2.7.1.6 | galK or wcaK | -
UDPglucose--hexose-1-phosphate uridylyltransferase | Alpha-D-Galactose 1-phosphate + UDPglucose ⇌ D-Glucose 1-phosphate + UDPgalactose | cytosol | 2.7.7.12 | galT | -
UDPglucose 4-epimerase | UDPglucose ⇌ UDPgalactose | cytosol | 5.1.3.2 | galE | -
Xylose isomerase | D-Glucose ⇌ D-Fructose | cytosol | 5.3.1.5 | xylA | -
Galactitol-1-phosphate dehydrogenase | Galactitol 1-phosphate + NAD+ ⇌ H+ + NADH + D-Tagatose 6-phosphate | cytosol | 1.1.1.251, 1.1.1. | gatD | -
Glycerol dehydrogenase | Glycerol + NAD+ → Dihydroxyacetone + H+ + NADH | cytosol | 1.1.1.6 | gldA | -
Glycerol kinase | ATP C10H12N5O13P3 + Glycerol → ADP C10H12N5O10P2 + Glycerol 3-phosphate + H+ | cytosol | 2.7.1.30 | glpK | -
2-hydroxy-6-ketonona-2,4-dienedioic acid hydrolase | H2O + 2-Hydroxy-6-oxonona-2,4-diene-1,9-dioate → H+ + 2-Oxopent-4-enoate + Succinate | cytosol | 3.7.1.14 | mhpC | -
2-hydroxy-6-ketononotrienedioate hydrolase | H2O + 2-hydroxy-6-ketononatrienedioate → Fumarate + H+ + 2-Oxopent-4-enoate | cytosol | 3.7.1.14 | mhpC | -
Acetyl-CoA:hexanoate-CoA transferase | Acetyl-CoA + Hexanoate (n-C6:0) → Acetate + Hexanoyl-CoA (n-C6:0CoA) | cytosol | 2.8.3.8 | atoD and atoA | -
3-keto-L-gulonate 6-phosphate decarboxylase | 3-keto-L-gulonate-6-phosphate + H+ → CO2 + L-Xylulose 5-phosphate | cytosol | 4.1.1.85 | sgbH or ulaD | -
L-xylulose 5-phosphate 3-epimerase | L-Xylulose 5-phosphate → L-Ribulose 5-phosphate | cytosol | 5.-.-.-, 5.1.3.22 | ulaE | -
L-idonate 5-dehydrogenase | 5-Dehydro-D-gluconate + H+ + NADH ⇌ L-Idonate + NAD+ | cytosol | 1.1.1.264, 1.1.1.366 | idnD | -
L-indonate 5-dehydrogenase (NADP) | 5-Dehydro-D-gluconate + H+ + NADPH → L-Idonate + NADP+ | cytosol | 1.1.1.264 | idnD | -
B-galactosidase | H2O + Lactose C12H22O11 → D-Galactose + D-Glucose | cytosol | 3.2.1.108, 3.2.1.23 | lacZ | -
Malate decarboxylating oxidoreductase (decarboxylating) | D-Malate + NAD+ → CO2 + NADH + Pyruvate | cytosol | 1.1.1.83 | dmlA | -
2-O-alpha-mannosyl-6-phosphate-D-glycerate hydrolase | H2O + 2(alpha-D-Mannosyl-6-phosphate)-D-glycerate → (R)-Glycerate + D-Mannose 6-phosphate | cytosol | 3.2.1.170 | mngB | -
Methylmalonyl-CoA decarboxylase | H+ + (S)-Methylmalonyl-CoA → CO2 + Propanoyl-CoA | cytosol | 4.1.1.41, 4.1.1.9 | scpB | -
Oxepin-CoA hydrolase/ 3-oxo-5,6-dehydrosuberyl-CoA semialdehyde dehydrogenase (NADP+) | 2-oxepin-2(3H)-ylideneacetyl-CoA + 2 H2O + NADP+ → 3-oxo-5,6-dehydrosuberyl-CoA + 2 H+ + NADPH | cytosol | - | paaZ | -
Phenylacetate-CoA ligase | ATP C10H12N5O13P3 + CoA + Phenylacetic acid → AMP C10H12N5O7P + Phenylacetyl-CoA + Diphosphate | cytosol | 6.2.1.30 | paaK | -
Ribose 5-phosphate phosphatase | H2O + Alpha-D-Ribose 5-phosphate → Phosphate + D-Ribose | periplasm | - | aphA | -
Tagaturonate reductase | D-Altronate + NAD+ ⇌ H+ + NADH + D-Tagaturonate | cytosol | 1.1.1.58 | uxaB | -
Taurine dioxygenase | 2-Oxoglutarate + O2 + Taurine C2H7NO3S → Aminoacetaldehyde + CO2 + H+ + Sulfite + Succinate | cytosol | 1.14.11.17 | tauD | -
Trehalose-6-phosphate hydrolase | H2O + Alpha,alpha'-Trehalose 6-phosphate → D-Glucose 6-phosphate + D-Glucose | cytosol | 3.2.1.122, 3.2.1.93 | treC | -
Uridine hydrolase | H2O + Uridine → D-Ribose + Uracil | cytosol | 3.2.2.3 | rihC or rihA or rihB | -
Xylose isomerase | D-Xylose ⇌ D-Xylulose | cytosol | 5.3.1.5 | xylA | -
Xylulokinase | ATP C10H12N5O13P3 + D-Xylulose → ADP C10H12N5O10P2 + H+ + D-Xylulose 5-phosphate | cytosol | 2.7.1.17 | araB or xylB | -
L-xylulokinase | ATP C10H12N5O13P3 + L-Xylulose → ADP C10H12N5O10P2 + H+ + L-Xylulose 5-phosphate | cytosol | 2.7.1.53 | araB or lyxK | -
Formyl-CoA Transferase | Formyl-CoA(4-) + Oxalate ⇌ Formate + Oxalyl-CoA | cytosol | 2.8.3.16 | frc | -
Oxalyl-CoA decarboxylase | H+ + Oxalyl-CoA → CO2 + Formyl-CoA(4-) | cytosol | 4.1.1.8 | oxc | -

Genes: gutQ, kdsD, malS, atoD, atoA, acs, murQ, nanA, idnO, rihC, nagA, nanE, aldB, rpiB, allC, alsE, uxaA, araA, rihA, rihB, dgoK, kdgK, paaF, chbF, yiaK, dkgB, dkgA, fucK, ygbL, fucA, frc, frlB, frlC, aphA, gpsA, fucI, nagB, agp, garD, dgoD, garL, gudD, gudX, galK, wcaK, melA, gatD, gldA, glpK, gntK, idnK, mhpC, hyi, sgbH, ulaD, idnD, lacZ, aldA, fucO, dmlA, mngB, prpD, prpB, prpC, scpB, oxc, paaZ, paaK, pgm, yqaB, yhfW, deoB, srlD, pta, uxaB, tauD, rbsK, araB, treC, araD, sgbE, ulaF, gatZ, gatY, kbaZ, kbaY, glxR, garR, ulaE, galE, xylA, xylB, lyxK, galT

Subsystem: Alternate Carbon Metabolism